One subsystem of AGORA2 Acinetobacter baumannii 53264, a genome-scale metabolic model of Acinetobacter baumannii 53264, version 2.01: 9 reactions and 8 genes.

reaction | equation | compartment | EC | gene rule | PMID
Ferrochelatase, Cytosol | Fe2+ + Protoporphyrin → 2 H+ + Protoheme | cytosol | - | B495_RS0102185 | -
Heme O synthase | Farnesyl diphosphate + H2O + Protoheme → Heme O + Diphosphate | cytosol | 2.5.1.- | B495_RS0111635 | -
glutamate-1-semialdehyde aminotransferase | L-Glutamate 1-semialdehyde ⇌ 5-Amino-4-oxopentanoate | cytosol | 5.4.3.8 | B495_RS0113755 | -
Porphobilinogen Synthase | 2 5-Amino-4-oxopentanoate → 2 H2O + H+ + Porphobilinogen | cytosol | 4.2.1.24 | B495_RS0104615 | -
Hydroxymethylbilane Synthase | H2O + 4 Porphobilinogen → Hydroxymethylbilane + 4 Ammonium | cytosol | 2.5.1.61, 4.3.1.8 | B495_RS0101590 | -
Uroporphyrinogen-Iii Synthase | Hydroxymethylbilane → H2O + Uroporphyrinogen III | cytosol | 4.2.1.75 | B495_RS0101595 | -
Uroporphyrinogen Decarboxylase (Uroporphyrinogen Iii) | 4 H+ + Uroporphyrinogen III → 4 CO2 + Coproporphyrinogen III | cytosol | 4.1.1.37 | B495_RS0113245 | -
Coproporphyrinogen Oxidase (O2 Required) | Coproporphyrinogen III + 2 H+ + O2 → 2 CO2 + 2 H2O + Protoporphyrinogen IX | cytosol | 1.3.3.3 | B495_RS0116620 | -
uroporphyrinogen decarboxylase (uroporphyrinogen I) | UroporphyrinogenI + 4 H+ → 4 CO2 + Coproporphyrinogen I | cytosol | 4.1.1.37 | B495_RS0113245 | -

Subsystem: Heme synthesis